Metabolic pathways - Tardiphaga sp. vice154 (part 2 of 4)
KEGG pathway tarv01100
Organism: Tardiphaga sp. vice154 (Prokaryotes > Bacteria > Alphaproteobacteria > Tardiphaga)
Derived from the reference map by orthology, which does not show that the pathway is active here.
Only part of this genome's gene assignments is listed here.

Leucine biosynthesis, 2-oxoisovalerate => 2-oxoisocaproate (module M00432, complete in this genome):
2. alpha-Isopropylmalate => (2R,3S)-3-Isopropylmalate. alpha-Isopropylmalate <=> 2-Isopropylmaleate + H2O (R03968, EC 4.2.1.33). Catalysed by 3-isopropylmalate/(R)-2-methylmalate dehydratase large subunit: leuC (FIU28_02065); 3-isopropylmalate/(R)-2-methylmalate dehydratase small subunit: leuD (FIU28_02130). Then: (2R,3S)-3-Isopropylmalate <=> 2-Isopropylmaleate + H2O (R04001, EC 4.2.1.33). Catalysed by 3-isopropylmalate/(R)-2-methylmalate dehydratase large subunit: leuC; 3-isopropylmalate/(R)-2-methylmalate dehydratase small subunit: leuD.
3. (2R,3S)-3-Isopropylmalate <=> 4-Methyl-2-oxopentanoate. (2R,3S)-3-Isopropylmalate + NAD+ <=> (2S)-2-Isopropyl-3-oxosuccinate + NADH + H+ (R04426, EC 1.1.1.85). Catalysed by 3-isopropylmalate dehydrogenase: leuB (FIU28_02165). Then: 4-Methyl-2-oxopentanoate + CO2 <=> (2S)-2-Isopropyl-3-oxosuccinate (R01652). Non-enzymatic.

Phosphatidylcholine (PC) biosynthesis, PE => PC (module M00091, complete in this genome):
1. Phosphatidylethanolamine <=> Phosphatidyl-N-methylethanolamine. S-Adenosyl-L-methionine + Phosphatidylethanolamine <=> S-Adenosyl-L-homocysteine + Phosphatidyl-N-methylethanolamine (R02056, EC 2.1.1.17). Catalysed by phosphatidylethanolamine/phosphatidyl-N-methylethanolamine N-methyltransferase: FIU28_01630, FIU28_05690.
2. Phosphatidyl-N-methylethanolamine <=> Phosphatidyl-N-dimethylethanolamine. S-Adenosyl-L-methionine + Phosphatidyl-N-methylethanolamine <=> S-Adenosyl-L-homocysteine + Phosphatidyl-N-dimethylethanolamine (R03424, EC 2.1.1.71). Catalysed by phosphatidylethanolamine/phosphatidyl-N-methylethanolamine N-methyltransferase: FIU28_01630, FIU28_05690.
3. Phosphatidyl-N-dimethylethanolamine <=> Phosphatidylcholine. S-Adenosyl-L-methionine + Phosphatidyl-N-dimethylethanolamine <=> S-Adenosyl-L-homocysteine + Phosphatidylcholine (R01320, EC 2.1.1.71). Catalysed by phosphatidylethanolamine/phosphatidyl-N-methylethanolamine N-methyltransferase: FIU28_01630, FIU28_05690.

Adenine ribonucleotide biosynthesis, IMP => ADP,ATP (module M00049, complete in this genome):
1. IMP <=> N6-(1,2-Dicarboxyethyl)-AMP. GTP + IMP + L-Aspartate <=> GDP + Orthophosphate + N6-(1,2-Dicarboxyethyl)-AMP (R01135, EC 6.3.4.4). Catalysed by adenylosuccinate synthase: FIU28_20305.
2. N6-(1,2-Dicarboxyethyl)-AMP <=> AMP. N6-(1,2-Dicarboxyethyl)-AMP <=> Fumarate + AMP (R01083, EC 4.3.2.2). Catalysed by adenylosuccinate lyase: FIU28_10400.
3. AMP => ADP. Reaction R00127 or R00333.
4. ADP <=> ATP. Reaction R00331.

Assimilatory sulfate reduction, sulfate => H2S (module M00176, complete in this genome):
1. Sulfate <=> Adenylyl sulfate. ATP + Sulfate <=> Diphosphate + Adenylyl sulfate (R00529, EC 2.7.7.4). Catalysed by bifunctional enzyme CysN/CysC: cysC (FIU28_14210).
2. Adenylyl sulfate <=> 3'-Phosphoadenylyl sulfate. ATP + Adenylyl sulfate <=> ADP + 3'-Phosphoadenylyl sulfate (R00509, EC 2.7.1.25). Catalysed by bifunctional enzyme CysN/CysC: cysC.
3. 3'-Phosphoadenylyl sulfate <=> Sulfite. Reaction R02021.
4. Sulfite <=> Hydrogen sulfide. Reaction R00858 or R00859.

dTDP-L-Rha biosynthesis, Glc-1P => dTDP-L-Rha (module M00793, complete in this genome):
1. D-Glucose 1-phosphate <=> dTDP-glucose. Reaction R02328.
2. dTDP-glucose <=> dTDP-4-oxo-6-deoxy-D-glucose. dTDP-glucose <=> dTDP-4-oxo-6-deoxy-D-glucose + H2O (R06513, EC 4.2.1.46). Catalysed by dTDP-glucose 4,6-dehydratase: rfbB (FIU28_16730), rfbB (FIU28_19055).
3. dTDP-4-oxo-6-deoxy-D-glucose <=> dTDP-4-dehydro-beta-L-rhamnose. Reaction R06514.
4. dTDP-4-dehydro-beta-L-rhamnose <=> dTDP-L-rhamnose. dTDP-L-rhamnose + NADP+ <=> dTDP-4-dehydro-beta-L-rhamnose + NADPH + H+ (R02777, EC 1.1.1.133). Catalysed by dTDP-4-dehydrorhamnose reductase: rfbD (FIU28_16740), rfbD (FIU28_19050).

GDP-Man biosynthesis, Fru-6P => GDP-Man (module M01000, complete in this genome):
1. D-Fructose 6-phosphate <=> D-Mannose 6-phosphate. D-Mannose 6-phosphate <=> D-Fructose 6-phosphate (R00772, EC 5.3.1.8). Catalysed by mannose-1-phosphate guanylyltransferase / mannose-6-phosphate isomerase: FIU28_18185.
2. D-Mannose 6-phosphate <=> D-Mannose 1-phosphate. Reaction R01818.
3. D-Mannose 1-phosphate <=> GDP-mannose. GTP + D-Mannose 1-phosphate <=> Diphosphate + GDP-mannose (R00885, EC 2.7.7.13). Catalysed by mannose-1-phosphate guanylyltransferase / mannose-6-phosphate isomerase: FIU28_18185.

Reductive pentose phosphate cycle (Calvin cycle) (module M00165, partly present):
1. CO2 + D-Ribulose 1,5-bisphosphate <=> 3-Phospho-D-glycerate. Reaction R00024.
2. 3-Phospho-D-glycerate <=> 3-Phospho-D-glyceroyl phosphate. Reaction R01512.
3. 3-Phospho-D-glyceroyl phosphate <=> D-Glyceraldehyde 3-phosphate. D-Glyceraldehyde 3-phosphate + Orthophosphate + NAD+ <=> 3-Phospho-D-glyceroyl phosphate + NADH + H+ (R01061, EC 1.2.1.12). Catalysed by glyceraldehyde 3-phosphate dehydrogenase (phosphorylating): gap (FIU28_21450).
4. D-Glyceraldehyde 3-phosphate <=> Glycerone phosphate. Reaction R01015.
5. D-Glyceraldehyde 3-phosphate + Glycerone phosphate <=> D-Fructose 1,6-bisphosphate. D-Fructose 1,6-bisphosphate <=> Glycerone phosphate + D-Glyceraldehyde 3-phosphate (R01068, EC 4.1.2.13). Catalysed by fructose-bisphosphate aldolase, class I: FIU28_21480.
6. D-Fructose 1,6-bisphosphate <=> D-Fructose 6-phosphate. D-Fructose 1,6-bisphosphate + H2O <=> D-Fructose 6-phosphate + Orthophosphate (R00762, EC 3.1.3.11). Catalysed by fructose-1,6-bisphosphatase II / sedoheptulose-1,7-bisphosphatase: glpX (FIU28_13940).
7. D-Fructose 6-phosphate + D-Glyceraldehyde 3-phosphate <=> D-Erythrose 4-phosphate + D-Xylulose 5-phosphate. Reaction R01067 (tkt), as in step 1 of module M00007.
8. D-Erythrose 4-phosphate + Glycerone phosphate <=> Sedoheptulose 1,7-bisphosphate. Sedoheptulose 1,7-bisphosphate <=> Glycerone phosphate + D-Erythrose 4-phosphate (R01829, EC 4.1.2.13). Catalysed by fructose-bisphosphate aldolase, class I: FIU28_21480.
9. From the product of step 7: D-Erythrose 4-phosphate + D-Fructose 6-phosphate <=> Sedoheptulose 7-phosphate + D-Glyceraldehyde 3-phosphate. Reaction R08575.
10. From the product of step 8: Sedoheptulose 1,7-bisphosphate <=> Sedoheptulose 7-phosphate. Sedoheptulose 1,7-bisphosphate + H2O <=> Sedoheptulose 7-phosphate + Orthophosphate (R01845, EC 3.1.3.11, 3.1.3.37). Catalysed by fructose-1,6-bisphosphatase II / sedoheptulose-1,7-bisphosphatase: glpX.
11. Sedoheptulose 7-phosphate + D-Glyceraldehyde 3-phosphate <=> D-Ribose 5-phosphate + D-Xylulose 5-phosphate. Reaction R01641 (tkt), as in step 3 of module M00007.
12. D-Ribose 5-phosphate <=> D-Ribulose 5-phosphate. Reaction R01056 (rpiA), as in step 5 of module M00007.
13. From the product of step 11: D-Xylulose 5-phosphate <=> D-Ribulose 5-phosphate. Reaction R01529.
14. D-Ribulose 5-phosphate <=> D-Ribulose 1,5-bisphosphate. Reaction R01523.

Pentose phosphate pathway (Pentose phosphate cycle) (module M00004, partly present):
1. beta-D-Glucose 6-phosphate <=> D-Glucono-1,5-lactone 6-phosphate. Reaction R02736 or R10907.
2. D-Glucono-1,5-lactone 6-phosphate <=> 6-Phospho-D-gluconate. D-Glucono-1,5-lactone 6-phosphate + H2O <=> 6-Phospho-D-gluconate (R02035, EC 3.1.1.31). Catalysed by 6-phosphogluconolactonase: pgl (FIU28_08715).
3. 6-Phospho-D-gluconate <=> D-Ribulose 5-phosphate. 6-Phospho-D-gluconate + NADP+ <=> D-Ribulose 5-phosphate + CO2 + NADPH + H+ (R01528, EC 1.1.1.44). Catalysed by 6-phosphogluconate dehydrogenase: gnd (FIU28_08725). Alternatively: 6-Phospho-D-gluconate + NAD+ <=> D-Ribulose 5-phosphate + CO2 + NADH + H+ (R10221, EC 1.1.1.343). Catalysed by 6-phosphogluconate dehydrogenase: gnd.
4. D-Ribulose 5-phosphate <=> D-Xylulose 5-phosphate. Reaction R01529.
5. From the product of step 3: D-Ribulose 5-phosphate <=> D-Ribose 5-phosphate. Reaction R01056 (rpiA), as in step 5 of module M00007.
6. D-Ribose 5-phosphate + D-Xylulose 5-phosphate <=> Sedoheptulose 7-phosphate + D-Glyceraldehyde 3-phosphate. Reaction R01641 (tkt), as in step 3 of module M00007.
7. Sedoheptulose 7-phosphate + D-Glyceraldehyde 3-phosphate <=> D-Erythrose 4-phosphate + D-Fructose 6-phosphate. Reaction R08575.
8. D-Erythrose 4-phosphate + D-Xylulose 5-phosphate <=> D-Fructose 6-phosphate + D-Glyceraldehyde 3-phosphate. Reaction R01067 (tkt), as in step 1 of module M00007.
9. D-Fructose 6-phosphate <=> alpha-D-Glucose 6-phosphate. Reaction R13199.
10. alpha-D-Glucose 6-phosphate <=> beta-D-Glucose 6-phosphate. Reaction R02739.

Heme biosynthesis, plants and bacteria, glutamate => heme (module M00121, partly present):
1. L-Glutamate <=> L-Glutamyl-tRNA(Glu). Reaction R05578.
2. L-Glutamyl-tRNA(Glu) <=> (S)-4-Amino-5-oxopentanoate. Reaction R04109.
3. (S)-4-Amino-5-oxopentanoate <=> 5-Aminolevulinate. Reaction R02272.
4. 5-Aminolevulinate <=> Porphobilinogen. 2 5-Aminolevulinate <=> Porphobilinogen + 2 H2O (R00036, EC 4.2.1.24). Catalysed by porphobilinogen synthase: hemB (FIU28_15485).
5. Porphobilinogen <=> Hydroxymethylbilane. 4 Porphobilinogen + H2O <=> Hydroxymethylbilane + 4 Ammonia (R00084, EC 2.5.1.61). Catalysed by hydroxymethylbilane synthase: hemC (FIU28_04480).
6. Hydroxymethylbilane <=> Uroporphyrinogen III. Reaction R03165.
7. Uroporphyrinogen III <=> Coproporphyrinogen III. Uroporphyrinogen III <=> Coproporphyrinogen III + 4 CO2 (R03197, EC 4.1.1.37). Catalysed by uroporphyrinogen decarboxylase: FIU28_06575.
8. Coproporphyrinogen III <=> Protoporphyrinogen IX. Coproporphyrinogen III + Oxygen <=> Protoporphyrinogen IX + 2 CO2 + 2 H2O (R03220, EC 1.3.3.3). Catalysed by coproporphyrinogen III oxidase: hemF (FIU28_06580). Alternatively: Coproporphyrinogen III + 2 S-Adenosyl-L-methionine <=> Protoporphyrinogen IX + 2 CO2 + 2 L-Methionine + 2 5'-Deoxyadenosine (R06895, EC 1.3.98.3). Catalysed by oxygen-independent coproporphyrinogen III oxidase: hemN (FIU28_06745).
9. Protoporphyrinogen IX <=> Protoporphyrin. Protoporphyrinogen IX + 3 Acceptor <=> Protoporphyrin + 3 Reduced acceptor (R12605, EC 1.3.99.-). Catalysed by protoporphyrinogen IX oxidase: hemJ (FIU28_01445).
10. Protoporphyrin <=> Heme. Reaction R00310.

Pimeloyl-ACP biosynthesis, BioC-BioH pathway, malonyl-ACP => pimeloyl-ACP (module M00572, partly present):
1. Malonyl-[acyl-carrier protein] <=> Malonyl-[acp] methyl ester. Reaction R09543.
2. Malonyl-[acp] methyl ester <=> 3-Ketoglutaryl-[acp] methyl ester. Malonyl-[acp] methyl ester + Malonyl-[acyl-carrier protein] <=> 3-Ketoglutaryl-[acp] methyl ester + CO2 + Acyl-carrier protein (R10115, EC 2.3.1.41). Catalysed by 3-oxoacyl-[acyl-carrier-protein] synthase I: fabB.
3. 3-Ketoglutaryl-[acp] methyl ester <=> 3-Hydroxyglutaryl-[acp] methyl ester. 3-Ketoglutaryl-[acp] methyl ester + NADPH + H+ <=> 3-Hydroxyglutaryl-[acp] methyl ester + NADP+ (R10116, EC 1.1.1.100). Catalysed by 3-oxoacyl-[acyl-carrier protein] reductase: FIU28_06210.
4. 3-Hydroxyglutaryl-[acp] methyl ester <=> Enoylglutaryl-[acp] methyl ester. Reaction R10117.
5. Enoylglutaryl-[acp] methyl ester <=> Glutaryl-[acp] methyl ester. Enoylglutaryl-[acp] methyl ester + NADPH + H+ <=> Glutaryl-[acp] methyl ester + NADP+ (R10118, EC 1.3.1.10). Catalysed by enoyl-[acyl-carrier protein] reductase I: fabI.
6. Glutaryl-[acp] methyl ester <=> 3-Ketopimeloyl-[acp] methyl ester. Glutaryl-[acp] methyl ester + Malonyl-[acyl-carrier protein] <=> 3-Ketopimeloyl-[acp] methyl ester + CO2 + Acyl-carrier protein (R10119, EC 2.3.1.41). Catalysed by 3-oxoacyl-[acyl-carrier-protein] synthase I: fabB.
7. 3-Ketopimeloyl-[acp] methyl ester <=> 3-Hydroxypimeloyl-[acp] methyl ester. 3-Ketopimeloyl-[acp] methyl ester + NADPH + H+ <=> 3-Hydroxypimeloyl-[acp] methyl ester + NADP+ (R10120, EC 1.1.1.100). Catalysed by 3-oxoacyl-[acyl-carrier protein] reductase: FIU28_06210.
8. 3-Hydroxypimeloyl-[acp] methyl ester <=> Enoylpimeloyl-[acp] methyl ester. Reaction R10121.
9. Enoylpimeloyl-[acp] methyl ester <=> Pimeloyl-[acyl-carrier protein] methyl ester. Enoylpimeloyl-[acp] methyl ester + NADPH + H+ <=> Pimeloyl-[acyl-carrier protein] methyl ester + NADP+ (R10122, EC 1.3.1.10). Catalysed by enoyl-[acyl-carrier protein] reductase I: fabI.
10. Pimeloyl-[acyl-carrier protein] methyl ester <=> Pimeloyl-[acyl-carrier protein]. Reaction R09725.

Trehalose biosynthesis, D-glucose-1P => trehalose (module M00565, partly present):
1. D-Glucose 1-phosphate <=> ADP-glucose. Reaction R00948.
2. ADP-glucose <=> Amylose. ADP-glucose + Amylose <=> ADP + Amylose (R02421, EC 2.4.1.21). Catalysed by starch synthase: glgA (FIU28_08015).
3. Amylose <=> Starch (R02110, EC 2.4.1.18). Catalysed by 1,4-alpha-glucan branching enzyme: glgB (FIU28_08680).
4. Starch <=> Maltodextrin. Starch + n H2O <=> (n+1) Maltodextrin (R11261, EC 3.2.1.68). Catalysed by isoamylase: glgX (FIU28_06665), glgX (FIU28_08675).
5. Maltodextrin <=> 1-alpha-D-[(1->4)-alpha-D-Glucosyl](n-1)-alpha-D-glucopyranoside (R01824, EC 5.4.99.15). Catalysed by (1->4)-alpha-D-glucan 1-alpha-D-glucosylmutase: treY (FIU28_08665).
6. 1-alpha-D-[(1->4)-alpha-D-Glucosyl](n-1)-alpha-D-glucopyranoside <=> alpha,alpha-Trehalose. 1-alpha-D-[(1->4)-alpha-D-Glucosyl](n-1)-alpha-D-glucopyranoside + H2O <=> alpha,alpha-Trehalose + Maltodextrin (R11256, EC 3.2.1.141). Catalysed by maltooligosyltrehalose trehalohydrolase: treZ (FIU28_08670).

Siroheme biosynthesis, glutamyl-tRNA => siroheme (module M00846, partly present):
1. L-Glutamyl-tRNA(Glu) <=> (S)-4-Amino-5-oxopentanoate. Reaction R04109.
2. (S)-4-Amino-5-oxopentanoate <=> 5-Aminolevulinate. Reaction R02272.
3. 5-Aminolevulinate <=> Porphobilinogen. Reaction R00036 (hemB), as in step 4 of module M00121.
4. Porphobilinogen <=> Hydroxymethylbilane. Reaction R00084 (hemC), as in step 5 of module M00121.
5. Hydroxymethylbilane <=> Uroporphyrinogen III. Reaction R03165.
6. Uroporphyrinogen III <=> Precorrin 2. 2 S-Adenosyl-L-methionine + Uroporphyrinogen III <=> 2 S-Adenosyl-L-homocysteine + Precorrin 2 (R03194, EC 2.1.1.107). Catalysed by uroporphyrin-III C-methyltransferase / precorrin-2 dehydrogenase / sirohydrochlorin ferrochelatase: cobA (FIU28_21655).
7. Precorrin 2 <=> Sirohydrochlorin. Precorrin 2 + NAD+ <=> Sirohydrochlorin + NADH + H+ (R03947, EC 1.3.1.76). Catalysed by uroporphyrin-III C-methyltransferase / precorrin-2 dehydrogenase / sirohydrochlorin ferrochelatase: cobA.
8. Sirohydrochlorin <=> Siroheme. Siroheme + 2 H+ <=> Fe2+ + Sirohydrochlorin (R02864, EC 4.99.1.4). Catalysed by uroporphyrin-III C-methyltransferase / precorrin-2 dehydrogenase / sirohydrochlorin ferrochelatase: cobA.

Guanine ribonucleotide biosynthesis, IMP => GDP,GTP (module M00050, partly present):
1. IMP <=> Xanthosine 5'-phosphate. IMP + NAD+ + H2O <=> Xanthosine 5'-phosphate + NADH + H+ (R01130, EC 1.1.1.205). Catalysed by IMP dehydrogenase: guaB (FIU28_12055).
2. Xanthosine 5'-phosphate <=> GMP. ATP + Xanthosine 5'-phosphate + Ammonia <=> AMP + Diphosphate + GMP (R01230, EC 6.3.5.2). Catalysed by GMP synthase (glutamine-hydrolysing): guaA (FIU28_12080). Alternatively: ATP + Xanthosine 5'-phosphate + L-Glutamine + H2O <=> AMP + Diphosphate + GMP + L-Glutamate (R01231, EC 6.3.5.2). Catalysed by GMP synthase (glutamine-hydrolysing): guaA.
3. GMP <=> GDP. ATP + GMP <=> ADP + GDP (R00332, EC 2.7.4.8). Catalysed by guanylate kinase: FIU28_13200.
4. GDP <=> GTP. Reaction R00330.

ADP-LDmanHep biosynthesis, sedoheptulose-7P => ADP-LDmanHep (module M00064, partly present):
1. Sedoheptulose 7-phosphate <=> D-glycero-beta-D-manno-Heptose 7-phosphate. Reaction R05645.
2. D-glycero-beta-D-manno-Heptose 7-phosphate <=> D-glycero-beta-D-manno-Heptose 1,7-bisphosphate. ATP + D-glycero-beta-D-manno-Heptose 7-phosphate <=> ADP + D-glycero-beta-D-manno-Heptose 1,7-bisphosphate (R05646, EC 2.7.1.167). Catalysed by D-beta-D-heptose 7-phosphate kinase / D-beta-D-heptose 1-phosphate adenosyltransferase: rfaE1 (FIU28_18205).
3. D-glycero-beta-D-manno-Heptose 1,7-bisphosphate <=> D-glycero-beta-D-manno-Heptose 1-phosphate. D-glycero-beta-D-manno-Heptose 1,7-bisphosphate + H2O <=> D-glycero-beta-D-manno-Heptose 1-phosphate + Orthophosphate (R05647, EC 3.1.3.82). Catalysed by D-glycero-D-manno-heptose 1,7-bisphosphate phosphatase: FIU28_18220.
4. D-glycero-beta-D-manno-Heptose 1-phosphate <=> ADP-D-glycero-beta-D-manno-heptose. ATP + D-glycero-beta-D-manno-Heptose 1-phosphate <=> Diphosphate + ADP-D-glycero-beta-D-manno-heptose (R05644, EC 2.7.7.70). Catalysed by D-beta-D-heptose 7-phosphate kinase / D-beta-D-heptose 1-phosphate adenosyltransferase: rfaE1.
5. ADP-D-glycero-beta-D-manno-heptose <=> ADP-L-glycero-beta-D-manno-heptose (R05176, EC 5.1.3.20). Catalysed by ADP-L-glycero-D-manno-heptose 6-epimerase: rfaD (FIU28_18210).

Ornithine-ammonia cycle (module M00978, partly present):
1. Ammonia <=> L-Glutamine. ATP + L-Glutamate + Ammonia <=> ADP + Orthophosphate + L-Glutamine (R00253, EC 6.3.1.2). Catalysed by glutamine synthetase: FIU28_13900.
2. L-Glutamine <=> Carbamoyl phosphate. 2 ATP + L-Glutamine + HCO3- + H2O <=> 2 ADP + Orthophosphate + L-Glutamate + Carbamoyl phosphate (R00575, EC 6.3.5.5). Catalysed by carbamoyl-phosphate synthase large subunit: carB (FIU28_22315); carbamoyl-phosphate synthase small subunit: carA (FIU28_22290).
3. Carbamoyl phosphate <=> L-Citrulline. Carbamoyl phosphate + L-Ornithine <=> Orthophosphate + L-Citrulline (R01398, EC 2.1.3.3). Catalysed by ornithine carbamoyltransferase: argF (FIU28_00395).
4. L-Citrulline <=> N-(L-Arginino)succinate. ATP + L-Citrulline + L-Aspartate <=> AMP + Diphosphate + N-(L-Arginino)succinate (R01954, EC 6.3.4.5). Catalysed by argininosuccinate synthase: argG (FIU28_02325).
5. N-(L-Arginino)succinate <=> L-Arginine. Reaction R01086.
6. L-Arginine <=> CO2 + Ammonia. Reaction R13308.

C10-C20 isoprenoid biosynthesis, bacteria (module M00364, partly present):
1. Dimethylallyl diphosphate + Isopentenyl diphosphate <=> Geranyl diphosphate. Dimethylallyl diphosphate + Isopentenyl diphosphate <=> Diphosphate + Geranyl diphosphate (R01658, EC 2.5.1.1). Catalysed by geranylgeranyl diphosphate synthase, type II: FIU28_05940.
2. Geranyl diphosphate + Isopentenyl diphosphate <=> trans,trans-Farnesyl diphosphate. Geranyl diphosphate + Isopentenyl diphosphate <=> Diphosphate + trans,trans-Farnesyl diphosphate (R02003, EC 2.5.1.10). Catalysed by geranylgeranyl diphosphate synthase, type II: FIU28_05940.
3. trans,trans-Farnesyl diphosphate + Isopentenyl diphosphate <=> Geranylgeranyl diphosphate. trans,trans-Farnesyl diphosphate + Isopentenyl diphosphate <=> Diphosphate + Geranylgeranyl diphosphate (R02061, EC 2.5.1.29). Catalysed by geranylgeranyl diphosphate synthase, type II: FIU28_05940.

C1-unit interconversion, prokaryotes (module M00140, partly present):
1. Tetrahydrofolate <=> 5,10-Methylenetetrahydrofolate. 5,10-Methylenetetrahydrofolate + Glycine + H2O <=> Tetrahydrofolate + L-Serine (R00945, EC 2.1.2.1). Catalysed by glycine hydroxymethyltransferase: FIU28_12945.
2. 5,10-Methylenetetrahydrofolate <=> 5,10-Methenyltetrahydrofolate. 5,10-Methylenetetrahydrofolate + NADP+ <=> 5,10-Methenyltetrahydrofolate + NADPH (R01220, EC 1.5.1.5). Catalysed by methylenetetrahydrofolate dehydrogenase (NADP+) / methenyltetrahydrofolate cyclohydrolase: folD (FIU28_02420).
3. 5,10-Methenyltetrahydrofolate <=> 10-Formyltetrahydrofolate. 5,10-Methenyltetrahydrofolate + H2O <=> 10-Formyltetrahydrofolate + H+ (R01655, EC 3.5.4.9). Catalysed by methylenetetrahydrofolate dehydrogenase (NADP+) / methenyltetrahydrofolate cyclohydrolase: folD.
4. 10-Formyltetrahydrofolate <=> Tetrahydrofolate. Reaction R00943.

Tyrosine degradation, tyrosine => homogentisate (module M00044, partly present):
1. L-Tyrosine <=> 3-(4-Hydroxyphenyl)pyruvate. Reaction R00734 or R00729.
2. 3-(4-Hydroxyphenyl)pyruvate <=> Homogentisate. Reaction R02521.
3. Homogentisate <=> 4-Maleylacetoacetate. Homogentisate + Oxygen <=> 4-Maleylacetoacetate (R02519, EC 1.13.11.5). Catalysed by homogentisate 1,2-dioxygenase: FIU28_00080.
4. 4-Maleylacetoacetate <=> 4-Fumarylacetoacetate (R03181, EC 5.2.1.2). Catalysed by maleylacetoacetate isomerase: maiA (FIU28_02395), maiA (FIU28_14140).
5. 4-Fumarylacetoacetate <=> Acetoacetate + Fumarate. Acetoacetate + Fumarate <=> 4-Fumarylacetoacetate + H2O (R01364, EC 3.7.1.2). Catalysed by fumarylacetoacetase: fahA (FIU28_14145).

Isoleucine biosynthesis, pyruvate => 2-oxobutanoate (module M00535, partly present):
1. Pyruvate <=> (R)-2-Methylmalate. Reaction R07399.
2. (R)-2-Methylmalate <=> 2-Methylmaleate. (R)-2-Methylmalate <=> 2-Methylmaleate + H2O (R03896, EC 4.2.1.35). Catalysed by 3-isopropylmalate/(R)-2-methylmalate dehydratase large subunit: leuC; 3-isopropylmalate/(R)-2-methylmalate dehydratase small subunit: leuD.
3. 2-Methylmaleate <=> D-erythro-3-Methylmalate. 2-Methylmaleate + H2O <=> D-erythro-3-Methylmalate (R03898, EC 4.2.1.35). Catalysed by 3-isopropylmalate/(R)-2-methylmalate dehydratase large subunit: leuC; 3-isopropylmalate/(R)-2-methylmalate dehydratase small subunit: leuD.
4. D-erythro-3-Methylmalate <=> 2-Oxobutanoate. 2-Oxobutanoate + CO2 + NADH + H+ <=> D-erythro-3-Methylmalate + NAD+ (R00994, EC 1.1.1.85). Catalysed by 3-isopropylmalate dehydrogenase: leuB.

Glycine cleavage system (module M00621, partly present):
1. Glycine + Lipoylprotein <=> [Protein]-S8-aminomethyldihydrolipoyllysine + CO2 (R03425, EC 1.4.4.2). Catalysed by glycine cleavage system P protein (glycine dehydrogenase): gcvP (FIU28_10150).
2. [Protein]-S8-aminomethyldihydrolipoyllysine + Tetrahydrofolate <=> Dihydrolipoylprotein + 5,10-Methylenetetrahydrofolate + Ammonia (R04125, EC 2.1.2.10). Catalysed by glycine cleavage system T protein (aminomethyltransferase): gcvT (FIU28_10160).
3. Dihydrolipoylprotein <=> Lipoylprotein. Reaction R03815.
4. From the substrate of step 2: Glycine + Tetrahydrofolate <=> Ammonia + 5,10-Methylenetetrahydrofolate. Glycine + Tetrahydrofolate + NAD+ <=> 5,10-Methylenetetrahydrofolate + Ammonia + CO2 + NADH + H+ (R01221, EC 1.4.1.27). Catalysed by glycine cleavage system P protein (glycine dehydrogenase): gcvP; glycine cleavage system T protein (aminomethyltransferase): gcvT; glycine cleavage system H protein: gcvH (FIU28_10155).

Thiamine biosynthesis, archaea, AIR (+ NAD+) => TMP/TPP (module M00896, partly present):
1. Glycine + NAD+ <=> ADP-5-ethyl-4-methylthiazole-2-carboxylate. Reaction R12026.
2. ADP-5-ethyl-4-methylthiazole-2-carboxylate <=> 2-(2-Carboxy-4-methylthiazol-5-yl)ethyl phosphate. Reaction R10711.
3. New starting compound: Aminoimidazole ribotide <=> 4-Amino-2-methyl-5-(phosphooxymethyl)pyrimidine. Aminoimidazole ribotide + S-Adenosyl-L-methionine <=> 4-Amino-2-methyl-5-(phosphooxymethyl)pyrimidine + 5'-Deoxyadenosine + L-Methionine + Formate + CO (R03472, EC 4.1.99.17). Catalysed by phosphomethylpyrimidine synthase: thiC (FIU28_09210).
4. 4-Amino-2-methyl-5-(phosphooxymethyl)pyrimidine <=> 4-Amino-5-hydroxymethyl-2-methylpyrimidine diphosphate. ATP + 4-Amino-2-methyl-5-(phosphooxymethyl)pyrimidine <=> ADP + 4-Amino-5-hydroxymethyl-2-methylpyrimidine diphosphate (R04509, EC 2.7.4.7). Catalysed by hydroxymethylpyrimidine/phosphomethylpyrimidine kinase: thiD (FIU28_18430).
5. 4-Amino-5-hydroxymethyl-2-methylpyrimidine diphosphate + 2-(2-Carboxy-4-methylthiazol-5-yl)ethyl phosphate <=> Thiamin monophosphate. Reaction R10712.
6. Thiamin monophosphate <=> Thiamin diphosphate. ATP + Thiamin monophosphate <=> ADP + Thiamin diphosphate (R00617, EC 2.7.4.16). Catalysed by thiamine-monophosphate kinase: thiL (FIU28_12975).

Serine biosynthesis, glycerate-3P => serine (module M00020, partly present):
1. 3-Phospho-D-glycerate <=> 3-Phosphonooxypyruvate. 3-Phospho-D-glycerate + NAD+ <=> 3-Phosphonooxypyruvate + NADH + H+ (R01513, EC 1.1.1.95). Catalysed by D-3-phosphoglycerate dehydrogenase / 2-oxoglutarate reductase: FIU28_14315.
2. 3-Phosphonooxypyruvate <=> O-Phospho-L-serine. Reaction R04173.
3. O-Phospho-L-serine <=> L-Serine. O-Phospho-L-serine + H2O <=> L-Serine + Orthophosphate (R00582, EC 3.1.3.3). Catalysed by phosphoserine phosphatase: serB (FIU28_20045).

CDP-Abe biosynthesis, Glc-1P => CDP-Abe (module M01030, partly present):
1. D-Glucose 1-phosphate <=> CDP-glucose. CTP + D-Glucose 1-phosphate <=> Diphosphate + CDP-glucose (R00956, EC 2.7.7.33). Catalysed by glucose-1-phosphate cytidylyltransferase: rfbF (FIU28_19160).
2. CDP-glucose <=> CDP-4-dehydro-6-deoxy-D-glucose. CDP-glucose <=> CDP-4-dehydro-6-deoxy-D-glucose + H2O (R02426, EC 4.2.1.45). Catalysed by CDP-glucose 4,6-dehydratase: rfbG (FIU28_19155).
3. CDP-4-dehydro-6-deoxy-D-glucose <=> CDP-4-dehydro-3,6-dideoxy-D-glucose. Reaction R03391 or R03392.
4. CDP-4-dehydro-3,6-dideoxy-D-glucose <=> CDP-abequose. Reaction R08711.

Further reactions:
* 3-Oxohexanoyl-CoA <=> Butanoyl-CoA + Acetyl-CoA. Acetyl-CoA + Butanoyl-CoA <=> CoA + 3-Oxohexanoyl-CoA (R01177, EC 2.3.1.9). Catalysed by acetyl-CoA C-acetyltransferase: FIU28_20605, FIU28_23445.
* Acetoacetyl-CoA <=> Acetyl-CoA. 2 Acetyl-CoA <=> CoA + Acetoacetyl-CoA (R00238, EC 2.3.1.9). Catalysed by acetyl-CoA C-acetyltransferase: FIU28_20605, FIU28_23445.
* Acetyl-CoA <=> Malonyl-CoA. ATP + Acetyl-CoA + HCO3- <=> ADP + Orthophosphate + Malonyl-CoA (R00742, EC 6.4.1.2). Catalysed by acetyl-CoA carboxylase, biotin carboxylase subunit: accC (FIU28_13595); acetyl-CoA carboxylase biotin carboxyl carrier protein: accB (FIU28_13600).
* Propanoyl-CoA <=> (S)-Methylmalonyl-CoA. ATP + Propanoyl-CoA + HCO3- <=> ADP + Orthophosphate + (S)-Methylmalonyl-CoA (R01859, EC 6.4.1.3). Catalysed by propionyl-CoA carboxylase beta subunit: FIU28_16190.
* (S)-Methylmalonyl-CoA <=> (R)-Methylmalonyl-CoA. (R)-Methylmalonyl-CoA <=> (S)-Methylmalonyl-CoA (R02765, EC 5.1.99.1). Catalysed by methylmalonyl-CoA/ethylmalonyl-CoA epimerase: mce (FIU28_12610).
* Malonyl-CoA + Acyl-carrier protein <=> Malonyl-[acyl-carrier protein]. Malonyl-CoA + Acyl-carrier protein <=> CoA + Malonyl-[acyl-carrier protein] (R01626, EC 2.3.1.39). Catalysed by [acyl-carrier-protein] S-malonyltransferase: fabD (FIU28_13170).
* (2S)-Ethylmalonyl-CoA <=> (2R)-Ethylmalonyl-CoA (R09979, EC 5.1.99.1). Catalysed by methylmalonyl-CoA/ethylmalonyl-CoA epimerase: mce.
* 2-Oxoglutarate <=> L-Glutamate. L-Glutamate + NADP+ + H2O <=> 2-Oxoglutarate + Ammonia + NADPH + H+ (R00248, EC 1.4.1.13). Catalysed by glutamate synthase (NADPH) large chain: gltB (FIU28_04340).
* 7,8-Dihydroneopterin <=> 6-(Hydroxymethyl)-7,8-dihydropterin. 7,8-Dihydroneopterin <=> Glycolaldehyde + 6-(Hydroxymethyl)-7,8-dihydropterin (R03504, EC 4.1.2.25). Catalysed by 7,8-dihydroneopterin aldolase/epimerase/oxygenase: folB (FIU28_10655).
* 6-(Hydroxymethyl)-7,8-dihydropterin <=> 6-Hydroxymethyl-7,8-dihydropterin diphosphate. ATP + 6-(Hydroxymethyl)-7,8-dihydropterin <=> AMP + 6-Hydroxymethyl-7,8-dihydropterin diphosphate (R03503, EC 2.7.6.3). Catalysed by 2-amino-4-hydroxy-6-hydroxymethyldihydropteridine diphosphokinase: folK (FIU28_10650).
* 6-(Hydroxymethyl)-7,8-dihydropterin <=> Dihydropteroate. 6-(Hydroxymethyl)-7,8-dihydropterin + 4-Aminobenzoate <=> Dihydropteroate + H2O (R03066, EC 2.5.1.15). Catalysed by dihydropteroate synthase: folP (FIU28_10660).
* 6-Hydroxymethyl-7,8-dihydropterin diphosphate <=> Dihydropteroate. 6-Hydroxymethyl-7,8-dihydropterin diphosphate + 4-Aminobenzoate <=> Diphosphate + Dihydropteroate (R03067, EC 2.5.1.15). Catalysed by dihydropteroate synthase: folP.
* Cobalt-factor III <=> Cobalt-precorrin 4. S-Adenosyl-L-methionine + Cobalt-factor III + Reduced acceptor <=> S-Adenosyl-L-homocysteine + Cobalt-precorrin 4 + Acceptor (R11580, EC 2.1.1.272). Catalysed by precorrin-3B C17-methyltransferase / cobalt-factor III methyltransferase: cobJ (FIU28_20185).
* Cobalt-precorrin 4 <=> Cobalt-precorrin 5A. Cobalt-precorrin 4 + S-Adenosyl-L-methionine <=> Cobalt-precorrin 5A + S-Adenosyl-L-homocysteine (R05810, EC 2.1.1.271). Catalysed by precorrin-4/cobalt-precorrin-4 C11-methyltransferase: cobM (FIU28_20205).
* Cobalt-dihydro-precorrin 6 <=> Cobalt-precorrin 7. Cobalt-dihydro-precorrin 6 + S-Adenosyl-L-methionine <=> Cobalt-precorrin 7 + S-Adenosyl-L-homocysteine + CO2 (R07774, EC 2.1.1.196). Catalysed by precorrin-6B C5,15-methyltransferase / cobalt-precorrin-6B C5,C15-methyltransferase: cbiE (FIU28_20195).
* Cobalt-precorrin 7 <=> Cobalt-precorrin 8. Cobalt-precorrin 7 + S-Adenosyl-L-methionine <=> Cobalt-precorrin 8 + S-Adenosyl-L-homocysteine (R07775, EC 2.1.1.289). Catalysed by precorrin-6B C5,15-methyltransferase / cobalt-precorrin-6B C5,C15-methyltransferase: cbiE.
* 15-cis-Phytoene <=> all-trans-Phytofluene. 15-cis-Phytoene + Acceptor <=> all-trans-Phytofluene + Reduced acceptor (R09692, EC 1.3.99.28, 1.3.99.29, 1.3.99.31). Catalysed by phytoene desaturase: FIU28_05920, crtI (FIU28_19895).
* all-trans-Phytofluene <=> all-trans-zeta-Carotene. all-trans-Phytofluene + Acceptor <=> all-trans-zeta-Carotene + Reduced acceptor (R04787, EC 1.3.99.28, 1.3.99.29, 1.3.99.31). Catalysed by phytoene desaturase: FIU28_05920, crtI.
* all-trans-zeta-Carotene <=> all-trans-Neurosporene. all-trans-zeta-Carotene + Reduced acceptor + Oxygen <=> all-trans-Neurosporene + 2 H2O + Acceptor (R04798, EC 1.3.99.26, 1.3.99.28, 1.3.99.31). Catalysed by phytoene desaturase: FIU28_05920, crtI.
* all-trans-Neurosporene <=> Lycopene. all-trans-Neurosporene + Reduced acceptor + Oxygen <=> Lycopene + Acceptor + 2 H2O (R04800, EC 1.3.99.26, 1.3.99.31). Catalysed by phytoene desaturase: FIU28_05920, crtI.
* alpha-D-Glucose <=> alpha-D-Glucose 6-phosphate. ATP + alpha-D-Glucose <=> ADP + alpha-D-Glucose 6-phosphate (R01786, EC 2.7.1.2). Catalysed by glucokinase: glk (FIU28_00505).
* Phosphoenolpyruvate <=> Pyruvate. ATP + Pyruvate <=> ADP + Phosphoenolpyruvate (R00200, EC 2.7.1.40). Catalysed by pyruvate kinase: pyk (FIU28_08220).
